One subsystem of Path2Models BMID000000140641, a genome-scale metabolic model of Acinetobacter baumannii MDR-ZJ06: 8 reactions and 12 genes.
The model assigns no subsystems; reactions are grouped by the KEGG pathway of their KEGG reaction, so a group may be only a fragment of its pathway. Arrows are two-way because the pipeline did not curate directions.

1. (S)-3-Hydroxybutanoyl-CoA hydro-lyase, EC 4.2.1.-, 4.2.1.116, 4.2.1.17, 4.2.1.55
   H2O + crotonoyl-CoA(4-) <=> (S)-3-hydroxybutanoyl-CoA(4-)  (intracellular)
   Genes: ABZJ_00135 or ABZJ_00349 or ABZJ_01503 or ABZJ_03286
   KEGG R03026

2. 4-Nitrophenyl phosphate phosphohydrolase, EC 3.1.3.1, 3.1.3.2, 3.1.3.41
   H2O + 4-nitrophenyl phosphate <=> H(+) + 4-nitrophenolate + phosphate  (intracellular)
   Genes: ABZJ_03106
   KEGG R03024

3. Acylamide aminohydrolase, EC 3.5.1.13, 3.5.1.4, 3.5.5.1
   H2O + benzamide <=> NH4(+) + benzoate  (intracellular)
   Genes: ABZJ_02157
   KEGG R05590

4. Anthranilate,NADH:oxygen oxidoreductase (1,2-hydroxylating, deaminating, decarboxylating), EC 1.14.12.1
   3 H(+) + NADH(2-) + anthranilate + dioxygen <=> CO(2) + NH4(+) + catechol + NAD(+)  (intracellular)
   Genes: ABZJ_01052 or ABZJ_01952 or ABZJ_01953 or ABZJ_01954
   KEGG R00823

5. Anthranilate,NADPH:oxygen oxidoreductase (1,2-hydroxylating, deaminating, decarboxylating), EC 1.14.12.1
   3 H(+) + anthranilate + dioxygen + NADPH <=> CO(2) + NH4(+) + catechol + NADP(+)  (intracellular)
   Genes: ABZJ_01052 or ABZJ_01952 or ABZJ_01953 or ABZJ_01954
   KEGG R00825

6. vanillate:oxygen oxidoreductase (demethylating), EC 1.14.13.82
   H2O + 3,4-dihydroxybenzoate + formaldehyde + NAD(+) <=> H(+) + NADH(2-) + dioxygen + vanillate  (intracellular)
   Genes: ABZJ_00017 or ABZJ_02150
   KEGG R05274

7. R07668, EC 2.1.1.-
   H(+) + cob(I)alamin + vanillate <=> 3,4-dihydroxybenzoate + Methylcobalamin  (intracellular)
   Genes: ABZJ_00017 or ABZJ_02150
   KEGG R07668

8. RXN-2.c, EC 2.1.1.-
   3,4-dihydroxybenzoate + 5-methyltetrahydrofolate(2-) <=> (6S)-5,6,7,8-tetrahydrofolate + vanillate  (intracellular)
   Genes: ABZJ_00017 or ABZJ_02150
   KEGG R10136

Genes: ABZJ_00135, ABZJ_00349, ABZJ_01503, ABZJ_03286, ABZJ_03106, ABZJ_00017, ABZJ_02150, ABZJ_01052, ABZJ_01952, ABZJ_01953, ABZJ_01954, ABZJ_02157

Subsystem: Aminobenzoate degradation